One subsystem of EMBL GEMs Vibrio cholerae O1 biovar El Tor str N16961, a genome-scale metabolic model of Vibrio cholerae O1 biovar El Tor str N16961: 12 reactions and 8 genes.
The model file names no subsystems; reactions are grouped by the subsystem or pathway that their identifiers have in BiGG, VMH, KEGG or MetaCyc, so a group may be only a fragment of its pathway.

1. Murein D,D-carboxypeptidase (murein5p3p) (periplasm), EC 3.4.16.4
   H2O + Two linked disacharide pentapeptide and tripeptide murein units (uncrosslinked, middle of chain) => D-Alanine + Two linked disacharide tetrapeptide and tripeptide murein units (uncrosslinked, middle of chain)  (periplasm)
   Genes: NP_230281.1 or NP_230594.1 or NP_232668.1

2. Murein L,D-carboxypeptidase (murein4p3p) (periplasm), EC 3.4.17.13
   H2O + Two linked disacharide tetrapeptide and tripeptide murein units (uncrosslinked, middle of chain) => D-Alanine + Two linked disacharide tripeptide murein units (uncrosslinked, middle of chain)  (periplasm)

3. Murein polymerizing transglycosylase
   2 Undecaprenyl-diphospho-N-acetylmuramoyl-(N-acetylglucosamine)-L-ala-D-glu-meso-2,6-diaminopimeloyl-D-ala-D-ala [cytosol] => 2 H+ [cytosol] + 2 Undecaprenyl diphosphate [cytosol] + Two linked disacharide pentapeptide murein units (uncrosslinked, middle of chain) [periplasm]
   Genes: NP_230252.1 or NP_232263.1 or (NP_230252.1 and NP_230329.1) or (NP_230329.1 and NP_232263.1)

4. Murein crosslinking transpeptidase 1A:(A2pm->D-ala) (periplasm)
   Two linked disacharide pentapeptide murein units (uncrosslinked, middle of chain) => D-Alanine + Two disacharide linked murein units, pentapeptide crosslinked tetrapeptide (A2pm->D-ala) (middle of chain)  (periplasm)
   Genes: NP_230252.1 or NP_230597.1 or NP_232037.1 or NP_232263.1

5. Murein D,D-carboxypeptidase (murein5px4p) (periplasm), EC 3.4.16.4
   H2O + Two disacharide linked murein units, pentapeptide crosslinked tetrapeptide (A2pm->D-ala) (middle of chain) => D-Alanine + Two disacharide linked murein units, tetrapeptide corsslinked tetrapeptide (A2pm->D-ala) (middle of chain)  (periplasm)
   Genes: NP_230281.1 or NP_230594.1 or NP_232668.1

6. Murein L,D-carboxypeptidase (murein5px4p) (periplasm), EC 3.4.17.13
   H2O + Two disacharide linked murein units, pentapeptide crosslinked tetrapeptide (A2pm->D-ala) (middle of chain) => D-Alanyl-D-alanine + Two disacharide linked murein units, tripeptide crosslinked tetrapeptide (A2pm->D-ala) (middle of chain)  (periplasm)

7. Murein crosslinking transpeptidase 1B:(A2pm->A2pm) (periplasm)
   Two linked disacharide pentapeptide murein units (uncrosslinked, middle of chain) => D-Alanyl-D-alanine + Two disacharide linked murein units, pentapeptide corsslinked tripeptide (A2pm->A2pm) (middle of chain)  (periplasm)
   Genes: NP_230252.1 or NP_232263.1

8. Murein D,D-carboxypeptidase (murein5p5p) (periplasm), EC 3.4.16.4
   H2O + Two linked disacharide pentapeptide murein units (uncrosslinked, middle of chain) => D-Alanine + Two linked disacharide pentapeptide and tetrapeptide murein units (uncrosslinked, middle of chain)  (periplasm)
   Genes: NP_230281.1 or NP_230594.1 or NP_232668.1

9. Murein D,D-carboxypeptidase (murein5p4p) (periplasm), EC 3.4.16.4
   H2O + Two linked disacharide pentapeptide and tetrapeptide murein units (uncrosslinked, middle of chain) => D-Alanine + Two linked disacharide tetrapeptide murein units (uncrosslinked, middle of chain)  (periplasm)
   Genes: NP_230281.1 or NP_230594.1 or NP_232668.1

10. Murein polymerizing transglycosylase 2 (three linked units)
   Undecaprenyl-diphospho-N-acetylmuramoyl-(N-acetylglucosamine)-L-ala-D-glu-meso-2,6-diaminopimeloyl-D-ala-D-ala [cytosol] + Two linked disacharide pentapeptide murein units (uncrosslinked, middle of chain) [periplasm] => H+ [cytosol] + Undecaprenyl diphosphate [cytosol] + Three linked disacharide pentapeptide murein units (uncrosslinked, middle of chain) [periplasm]
   Genes: NP_230252.1 or NP_232263.1 or (NP_230252.1 and NP_230329.1) or (NP_230329.1 and NP_232263.1)

11. Murein crosslinking transpeptidase 1A:(A2pm->D-ala) (periplasm)
   Three linked disacharide pentapeptide murein units (uncrosslinked, middle of chain) => 2 D-Alanine + Three disacharide linked murein units (pentapeptide crosslinked tetrapeptide (A2pm->D-ala) tetrapeptide corsslinked tetrapeptide (A2pm->D-ala)) (middle of chain)  (periplasm)
   Genes: NP_230252.1 or NP_230597.1 or NP_232037.1 or NP_232263.1

12. Murein D,D-carboxypeptidase (murein5px4px4p) (periplasm), EC 3.4.16.4
   H2O + Three disacharide linked murein units (pentapeptide crosslinked tetrapeptide (A2pm->D-ala) tetrapeptide corsslinked tetrapeptide (A2pm->D-ala)) (middle of chain) => D-Alanine + Three disacharide linked murein units (tetrapeptide crosslinked tetrapeptide (A2pm->D-ala) & tetrapeptide corsslinked tetrapeptide (A2pm->D-ala)) (middle of chain)  (periplasm)
   Genes: NP_230281.1 or NP_230594.1 or NP_232668.1

Genes: NP_230252.1, NP_230597.1, NP_232037.1, NP_232263.1, NP_230281.1, NP_230594.1, NP_232668.1, NP_230329.1

Subsystem: Murein Biosynthesis